SRR9220211.asm1 (Gibbons-Lab/2021_microbiome_course_data): Terpenoid backbone biosynthesis
Organism: an organism or community that the file does not name
3 reactions and 2 genes.
The model file names no subsystems; reactions are grouped by the subsystem or pathway that their identifiers have in BiGG, VMH, KEGG or MetaCyc, so a group may be only a fragment of its pathway.

1. Geranylgeranyltranstransferase (GGTT), EC 2.5.1.81
   Geranylgeranyl diphosphate + Isopentenyl diphosphate -> All trans Pentaprenyl diphosphate + Diphosphate  (cytosol)
   Genes: k141_405_36 or k141_837_17

2. Trans pentaprenyltranstransferase (PPTT), EC 2.5.1.-
   Isopentenyl diphosphate + All trans Pentaprenyl diphosphate -> All trans Hexaprenyl diphosphate + Diphosphate  (cytosol)
   Genes: k141_837_17

3. MECDPDH4E
   2-C-methyl-D-erythritol 2,4-cyclodiphosphate + Reduced ferredoxin + H+ <-> Oxidized ferredoxin + 1-hydroxy-2-methyl-2-(E)-butenyl 4-diphosphate + H2O  (cytosol)

Genes: k141_405_36, k141_837_17